Biosynthesis of nucleotide sugars - Corynebacterium yudongzhengii
KEGG pathway cyz01250
Organism: Corynebacterium yudongzhengii (Prokaryotes > Bacteria > Actinomycetota > Corynebacterium)
The steps and any description are KEGG's general ones. This genome's genes are matched to them by orthology.
Only part of this genome's gene assignments is listed here.
Class: Pathway map

[UDP-MurNAc biosynthesis, Fru-6P => UDP-MurNAc (module M00995, complete in this genome)]
Step 1: D-Fructose 6-phosphate => D-Glucosamine 6-phosphate. L-Glutamine + D-Fructose 6-phosphate <=> L-Glutamate + D-Glucosamine 6-phosphate (R00768, EC 2.6.1.16). Catalysed by glutamine---fructose-6-phosphate transaminase (isomerizing): glmS (C3B44_02180).
Step 2: D-Glucosamine 6-phosphate => alpha-D-Glucosamine 1-phosphate. Reaction R02060.
Step 3: alpha-D-Glucosamine 1-phosphate => N-Acetyl-alpha-D-glucosamine 1-phosphate. Acetyl-CoA + alpha-D-Glucosamine 1-phosphate <=> CoA + N-Acetyl-alpha-D-glucosamine 1-phosphate (R05332, EC 2.3.1.157). Catalysed by bifunctional UDP-N-acetylglucosamine pyrophosphorylase / glucosamine-1-phosphate N-acetyltransferase: glmU (C3B44_07725).
Step 4: N-Acetyl-alpha-D-glucosamine 1-phosphate => UDP-N-acetyl-alpha-D-glucosamine. UTP + N-Acetyl-alpha-D-glucosamine 1-phosphate <=> Diphosphate + UDP-N-acetyl-alpha-D-glucosamine (R00416, EC 2.7.7.23). Catalysed by bifunctional UDP-N-acetylglucosamine pyrophosphorylase / glucosamine-1-phosphate N-acetyltransferase: glmU.
Step 5: UDP-N-acetyl-alpha-D-glucosamine => UDP-N-acetyl-3-(1-carboxyvinyl)-D-glucosamine. Phosphoenolpyruvate + UDP-N-acetyl-alpha-D-glucosamine <=> UDP-N-acetyl-3-(1-carboxyvinyl)-D-glucosamine + Orthophosphate (R00660, EC 2.5.1.7). Catalysed by UDP-N-acetylglucosamine 1-carboxyvinyltransferase: murA (C3B44_09645).
Step 6: UDP-N-acetyl-3-(1-carboxyvinyl)-D-glucosamine => UDP-N-acetylmuramate. UDP-N-acetylmuramate + NAD+ <=> UDP-N-acetyl-3-(1-carboxyvinyl)-D-glucosamine + NADH + H+ (R03191, EC 1.3.1.98). Catalysed by UDP-N-acetylmuramate dehydrogenase: murB (C3B44_01290). Alternatively: UDP-N-acetylmuramate + NADP+ <=> UDP-N-acetyl-3-(1-carboxyvinyl)-D-glucosamine + NADPH + H+ (R03192, EC 1.3.1.98). Catalysed by UDP-N-acetylmuramate dehydrogenase: murB.

[UDP-Glc biosynthesis, Glc => UDP-Glc (module M00549, complete in this genome)]
Step 1: alpha-D-Glucose => alpha-D-Glucose 6-phosphate. ATP + alpha-D-Glucose <=> ADP + alpha-D-Glucose 6-phosphate (R01786, EC 2.7.1.2). Catalysed by glucokinase: C3B44_03575, C3B44_08400. Alternatively: Polyphosphate + alpha-D-Glucose <=> Polyphosphate + alpha-D-Glucose 6-phosphate (R02189, EC 2.7.1.63). Catalysed by polyphosphate glucokinase: C3B44_04835.
Step 2: alpha-D-Glucose 6-phosphate => D-Glucose 1-phosphate. D-Glucose 1-phosphate <=> alpha-D-Glucose 6-phosphate (R00959, EC 5.4.2.2). Catalysed by phosphoglucomutase: C3B44_09595.
Step 3: D-Glucose 1-phosphate => UDP-glucose. UTP + D-Glucose 1-phosphate <=> Diphosphate + UDP-glucose (R00289, EC 2.7.7.9). Catalysed by UTP--glucose-1-phosphate uridylyltransferase: C3B44_08005.

[dTDP-L-Rha biosynthesis, Glc-1P => dTDP-L-Rha (module M00793, complete in this genome)]
Step 1: D-Glucose 1-phosphate => dTDP-glucose. dTTP + D-Glucose 1-phosphate <=> Diphosphate + dTDP-glucose (R02328, EC 2.7.7.24). Catalysed by glucose-1-phosphate thymidylyltransferase: rfbA (C3B44_01170).
Step 2: dTDP-glucose => dTDP-4-oxo-6-deoxy-D-glucose. dTDP-glucose <=> dTDP-4-oxo-6-deoxy-D-glucose + H2O (R06513, EC 4.2.1.46). Catalysed by dTDP-glucose 4,6-dehydratase: rfbB (C3B44_01180).
Step 3: dTDP-4-oxo-6-deoxy-D-glucose <=> dTDP-4-dehydro-beta-L-rhamnose (R06514, EC 5.1.3.13). Catalysed by dTDP-4-dehydrorhamnose 3,5-epimerase/reductase: rfbD (C3B44_01175).
Step 4: dTDP-4-dehydro-beta-L-rhamnose => dTDP-L-rhamnose. dTDP-L-rhamnose + NADP+ <=> dTDP-4-dehydro-beta-L-rhamnose + NADPH + H+ (R02777, EC 1.1.1.133). Catalysed by dTDP-4-dehydrorhamnose 3,5-epimerase/reductase: rfbD.

[GDP-Man biosynthesis, Fru-6P => GDP-Man (module M01000, complete in this genome)]
Step 1: D-Fructose 6-phosphate <=> D-Mannose 6-phosphate. D-Mannose 6-phosphate <=> D-Fructose 6-phosphate (R00772, EC 5.3.1.8). Catalysed by mannose-6-phosphate isomerase: manA (C3B44_02675).
Step 2: D-Mannose 6-phosphate <=> D-Mannose 1-phosphate (R01818, EC 5.4.2.8). Catalysed by phosphomannomutase: C3B44_02665, C3B44_04225.
Step 3: D-Mannose 1-phosphate => GDP-mannose. GTP + D-Mannose 1-phosphate <=> Diphosphate + GDP-mannose (R00885, EC 2.7.7.13). Catalysed by mannose-1-phosphate guanylyltransferase: C3B44_02645.

[UDP-Galf biosynthesis, UDP-Glc => UDP-Galf (module M01004, complete in this genome)]
Step 1: UDP-glucose <=> UDP-alpha-D-galactose (R00291, EC 5.1.3.2). Catalysed by UDP-glucose 4-epimerase: C3B44_01150, galE (C3B44_04785).
Step 2: UDP-alpha-D-galactose <=> UDP-alpha-D-galactofuranose (R00505, EC 5.4.99.9). Catalysed by UDP-galactopyranose mutase: glf (C3B44_10980).

[Further reactions]
  alpha-D-Galactose => alpha-D-Galactose 1-phosphate. ATP + alpha-D-Galactose <=> ADP + alpha-D-Galactose 1-phosphate (R01092, EC 2.7.1.6). Catalysed by galactokinase: C3B44_03340.
  D-Glucose 1-phosphate => ADP-glucose. ATP + D-Glucose 1-phosphate <=> Diphosphate + ADP-glucose (R00948, EC 2.7.7.27). Catalysed by glucose-1-phosphate adenylyltransferase: glgC (C3B44_07115).
  alpha-D-Glucose 6-phosphate <=> D-Fructose 6-phosphate (R13199, EC 5.3.1.9). Catalysed by glucose-6-phosphate isomerase: C3B44_08120.
  UDP-L-arabinose <=> UDP-L-arabinofuranose (R09009, EC 5.4.99.9). Catalysed by UDP-galactopyranose mutase: glf.

[Modules complete in this genome]
  UDP-Glc biosynthesis, Glc => UDP-Glc (M00549)
  dTDP-L-Rha biosynthesis, Glc-1P => dTDP-L-Rha (M00793)
  UDP-GlcNAc biosynthesis, prokaryotes, Fru-6P => UDP-GlcNAc (M00909)
  UDP-MurNAc biosynthesis, Fru-6P => UDP-MurNAc (M00995)
  UDP-Galf biosynthesis, UDP-Glc => UDP-Galf (M01004)
  GDP-Man biosynthesis, Fru-6P => GDP-Man (M01000)
